Cysteine and methionine metabolism in Lactiplantibacillus plantarum
Subsystem of Lactobacillus plantarum strain Nizo2257 (Tjmoutinho/Lactobacillus), a genome-scale metabolic model of Lactiplantibacillus plantarum. It holds 18 reactions and 18 genes.
The model file names no subsystems; reactions are grouped by the subsystem or pathway that their identifiers have in BiGG, VMH, KEGG or MetaCyc, so a group may be only a fragment of its pathway.

1. acetyl-CoA:L-serine O-acetyltransferase (rxn00423_c), EC 2.3.1.30
   Acetyl-CoA + L-Serine → CoA + O-Acetyl-L-serine  (cytosol)
   Genes: 1590_._232_._peg_._1234

2. Methylthioadenosine methylthioribohydrolase (rxn01021_c), EC 3.2.2.16, 3.2.2.9
   H2O + 5-Methylthioadenosine ⇌ Adenine + 5-Methylthio-D-ribose  (cytosol)
   Genes: 1590_._232_._peg_._728 and 1590_._232_._peg_._728

3. S-Adenosyl-L-homocysteine homocysteinylribohydrolase (rxn00143_c), EC 3.2.2.9
   H2O + S-Adenosyl-homocysteine ⇌ Adenine + S-Ribosylhomocysteine  (cytosol)
   Genes: 1590_._232_._peg_._728 and 1590_._232_._peg_._728

4. L-Cysteine hydrogen-sulfide-lyase (deaminating; pyruvate-forming) (rxn00566_c), EC 4.1.99.1, 4.4.1.1, 4.4.1.28
   H2O + L-Cysteine → NH3 + Pyruvate + H+ + H2S  (cytosol)
   Genes: 1590_._232_._peg_._1233

5. O4-succinyl-L-homoserine:hydrogen sulfide S-(3-amino-3-carboxypropyl)transferase (rxn05957_c), EC 2.5.1.-, 2.5.1.48
   H2S + O-Succinyl-L-homoserine → Succinate + Homocysteine  (cytosol)
   Genes: 1590_._232_._peg_._34

6. S-Adenosyl-L-methionine:L-homocysteine S-methyltransferase (rxn00452_c), EC 2.1.1.10
   S-Adenosyl-L-methionine + Homocysteine → S-Adenosyl-homocysteine + L-Methionine + H+  (cytosol)
   Genes: 1590_._232_._peg_._2409

7. S-Adenosyl-L-homocysteine hydrolase (rxn00141_c), EC 3.3.1.1
   H2O + S-Adenosyl-homocysteine ⇌ Homocysteine + Adenosine  (cytosol)
   Genes: 1590_._232_._peg_._1686

8. 5-Methyltetrahydropteroyltri-L-glutamate:L-homocysteine S-methyltransferase (rxn03052_c), EC 2.1.1.14
   Homocysteine + 5-Methyltetrahydropteroyltri-L-glutamate ⇌ L-Methionine + Tetrahydropteroyltri-L-glutamate  (cytosol)
   Genes: 1590_._232_._peg_._2792 or 1590_._232_._peg_._556

9. ATP:L-methionine S-adenosyltransferase (rxn00126_c), EC 2.5.1.6
   H2O + ATP + L-Methionine → Phosphate + PPi + S-Adenosyl-L-methionine + H+  (cytosol)
   Genes: 1590_._232_._peg_._2406

10. 2-keto-4-methylthiobutyrate transamination (rxn05108_c), EC 2.6.1.5, 2.6.1.57
   L-Glutamate + 4-methylthio 2-oxobutyrate ⇌ 2-Oxoglutarate + L-Methionine  (cytosol)
   Genes: 1590_._232_._peg_._1543

11. 5-Methyltetrahydrofolate:L-homocysteine S-methyltransferase (rxn00693_c), EC 2.1.1.13
   Homocysteine + 5-Methyltetrahydrofolate → L-Methionine + Tetrahydrofolate  (cytosol)

12. O-acetyl-L-homoserine:hydrogen sulfide S-(3-amino-3-carboxypropyl)transferase (rxn00952_c), EC 2.5.1.49, 4.2.99.10
   H2S + O-Acetyl-L-homoserine → Acetate + Homocysteine  (cytosol)
   Genes: 1590_._232_._peg_._34

13. O-Acetyl-L-homoserine succinate-lyase (adding cysteine) (rxn02302_c), EC 2.5.1.48
   L-Cysteine + O-Acetyl-L-homoserine ⇌ Acetate + H+ + Cystathionine  (cytosol)
   Genes: 1590_._232_._peg_._2294

14. Acetyl-CoA:L-homoserine O-acetyltransferase (rxn01303_c), EC 2.3.1.31
   Acetyl-CoA + L-Homoserine → CoA + O-Acetyl-L-homoserine  (cytosol)
   Genes: 1590_._232_._peg_._447

15. O-acetyl-L-homoserine acetate-lyase (L-homocysteine forming) (rxn06078_c)
   H2S2O3 + O-Acetyl-L-homoserine + trdrd → Acetate + H+ + Sulfite + Homocysteine + trdox  (cytosol)
   Genes: 1590_._232_._peg_._34

16. 3-Mercaptolactate:NAD+ oxidoreductase (rxn02228_c), EC 1.1.1.27
   NAD + 3-Mercaptolactate ⇌ NADH + H+ + Mercaptopyruvate  (cytosol)
   Genes: 1590_._232_._peg_._1511 or 1590_._232_._peg_._1534 or 1590_._232_._peg_._214 or 1590_._232_._peg_._2490 or 1590_._232_._peg_._439

17. Succinyl-CoA:L-homoserine O-succinyltransferase (rxn01304_c), EC 2.3.1.46
   Succinyl-CoA + L-Homoserine → CoA + O-Succinyl-L-homoserine  (cytosol)
   Genes: 1590_._232_._peg_._33

18. O-Succinyl-L-homoserine succinate-lyase (deaminating; 2-oxobutanoate-forming) (rxn00740_c), EC 2.5.1.48, 4.3.1.-
   H2O + O-Succinyl-L-homoserine → NH3 + Succinate + H+ + 2-Oxobutyrate  (cytosol)
   Genes: 1590_._232_._peg_._2294

Genes: 1590_._232_._peg_._1234, 1590_._232_._peg_._728, 1590_._232_._peg_._2409, 1590_._232_._peg_._34, 1590_._232_._peg_._2792, 1590_._232_._peg_._556, 1590_._232_._peg_._1233, 1590_._232_._peg_._2406, 1590_._232_._peg_._2294, 1590_._232_._peg_._447, 1590_._232_._peg_._1511, 1590_._232_._peg_._1534, 1590_._232_._peg_._214, 1590_._232_._peg_._2490, 1590_._232_._peg_._439, 1590_._232_._peg_._1543, 1590_._232_._peg_._1686, 1590_._232_._peg_._33